Metabolic pathways - Pseudomonas sp. MM213 (part 4 of 5)
KEGG pathway psmd01100
Organism: Pseudomonas sp. MM213 (Prokaryotes > Bacteria > other Gammaproteobacteria > Pseudomonas)
Derived from the reference map by orthology, which does not show that the pathway is active here.
Only part of this genome's gene assignments is listed here.

## Further reactions
  Cob(II)yrinate a,c diamide <=> Adenosyl cobyrinate a,c diamide. 2 ATP + 2 Cob(II)yrinate a,c diamide + [Reduced NADPH---hemoprotein reductase] <=> 2 Triphosphate + 2 Adenosyl cobyrinate a,c diamide + [Oxidized NADPH---hemoprotein reductase] (R12184, EC 2.5.1.17). Catalysed by cob(I)alamin adenosyltransferase: cobO (K5R88_29600).
  Adenosyl cobyrinate hexaamide <=> Adenosyl cobinamide. ATP + Adenosyl cobyrinate hexaamide + (R)-1-Aminopropan-2-ol <=> ADP + Orthophosphate + Adenosyl cobinamide (R07302, EC 6.3.1.10). Catalysed by cobalamin biosynthesis protein CobC: cobD (K5R88_29620).
  Adenosyl cobinamide <=> Adenosyl cobinamide phosphate. Adenosyl cobinamide + ATP <=> Adenosyl cobinamide phosphate + ADP (R05221, EC 2.7.1.156). Catalysed by adenosylcobinamide kinase / adenosylcobinamide-phosphate guanylyltransferase: cobU (K5R88_29630).
  Adenosyl cobinamide <=> Adenosyl cobinamide phosphate. Adenosyl cobinamide + GTP <=> Adenosyl cobinamide phosphate + GDP (R06558, EC 2.7.1.156). Catalysed by adenosylcobinamide kinase / adenosylcobinamide-phosphate guanylyltransferase: cobU.
  Adenosyl cobyrinate hexaamide <=> Adenosyl cobinamide phosphate. Adenosyl cobyrinate hexaamide + D-1-Aminopropan-2-ol O-phosphate + ATP <=> Adenosyl cobinamide phosphate + ADP + Orthophosphate (R06529, EC 6.3.1.10). Catalysed by cobalamin biosynthesis protein CobC: cobD.
  Adenosyl cobinamide phosphate <=> Adenosine-GDP-cobinamide. Adenosyl cobinamide phosphate + GTP <=> Adenosine-GDP-cobinamide + Diphosphate (R05222, EC 2.7.7.62). Catalysed by adenosylcobinamide kinase / adenosylcobinamide-phosphate guanylyltransferase: cobU.
  Phenylacetic acid <=> Phenylacetyl-CoA. ATP + Phenylacetic acid + CoA <=> AMP + Diphosphate + Phenylacetyl-CoA (R02539, EC 6.2.1.30). Catalysed by phenylacetate-CoA ligase: paaF (K5R88_11750).
  Phenylacetyl-CoA <=> 2-(1,2-Epoxy-1,2-dihydrophenyl)acetyl-CoA. Phenylacetyl-CoA + Oxygen + NADPH + H+ <=> 2-(1,2-Epoxy-1,2-dihydrophenyl)acetyl-CoA + H2O + NADP+ (R09838, EC 1.14.13.149). Catalysed by ring-1,2-phenylacetyl-CoA epoxidase subunit PaaA: paaA (K5R88_11760); ring-1,2-phenylacetyl-CoA epoxidase subunit PaaB: paaB (K5R88_11765); ring-1,2-phenylacetyl-CoA epoxidase subunit PaaD: paaJ (K5R88_11775); ring-1,2-phenylacetyl-CoA epoxidase subunit PaaE: paaK (K5R88_11780).
  2-(1,2-Epoxy-1,2-dihydrophenyl)acetyl-CoA <=> 2-Oxepin-2(3H)-ylideneacetyl-CoA (R09837, EC 5.3.3.18). Catalysed by 2-(1,2-epoxy-1,2-dihydrophenyl)acetyl-CoA isomerase: paaG (K5R88_11730).
  3-Oxo-5,6-dehydrosuberyl-CoA <=> 5-Carboxy-2-pentenoyl-CoA. 3-Oxo-5,6-dehydrosuberyl-CoA + CoA <=> 5-Carboxy-2-pentenoyl-CoA + Acetyl-CoA (R09839, EC 2.3.1.223). Catalysed by 2-(1,2-epoxy-1,2-dihydrophenyl)acetyl-CoA isomerase: paaG.
  5-Carboxy-2-pentenoyl-CoA <=> (3S)-3-Hydroxyadipyl-CoA. 5-Carboxy-2-pentenoyl-CoA + H2O <=> (3S)-3-Hydroxyadipyl-CoA (R06942, EC 4.2.1.17). Catalysed by 3-hydroxyacyl-CoA dehydrogenase / enoyl-CoA hydratase / 3-hydroxybutyryl-CoA epimerase: K5R88_30010; 3-hydroxyacyl-CoA dehydrogenase / enoyl-CoA hydratase / 3-hydroxybutyryl-CoA epimerase / enoyl-CoA isomerase: fadB.
  (3S)-3-Hydroxyadipyl-CoA <=> 3-Oxoadipyl-CoA. (3S)-3-Hydroxyadipyl-CoA + NAD+ <=> 3-Oxoadipyl-CoA + NADH + H+ (R06941, EC 1.1.1.35). Catalysed by 3-hydroxyacyl-CoA dehydrogenase / enoyl-CoA hydratase / 3-hydroxybutyryl-CoA epimerase: K5R88_30010; 3-hydroxyacyl-CoA dehydrogenase / enoyl-CoA hydratase / 3-hydroxybutyryl-CoA epimerase / enoyl-CoA isomerase: fadB.
  N-(L-Arginino)succinate <=> L-Arginine + Fumarate. N-(L-Arginino)succinate <=> Fumarate + L-Arginine (R01086, EC 4.3.2.1). Catalysed by argininosuccinate lyase: argH (K5R88_19710).
  Indoleglycerol phosphate <=> Indole. Indoleglycerol phosphate <=> Indole + D-Glyceraldehyde 3-phosphate (R02340, EC 4.2.1.20). Catalysed by tryptophan synthase alpha chain: trpA (K5R88_21500).
  3-Methyl-2-oxobutanoic acid <=> 2-Dehydropantoate. 5,10-Methylenetetrahydrofolate + 3-Methyl-2-oxobutanoic acid + H2O <=> Tetrahydrofolate + 2-Dehydropantoate (R01226, EC 2.1.2.11). Catalysed by 3-methyl-2-oxobutanoate hydroxymethyltransferase: panB (K5R88_16315).
  Pantetheine 4'-phosphate <=> Dephospho-CoA. ATP + Pantetheine 4'-phosphate <=> Diphosphate + Dephospho-CoA (R03035, EC 2.7.7.3). Catalysed by pantetheine-phosphate adenylyltransferase: coaD (K5R88_19055).
  Acetyl phosphate <=> Acetyl-CoA. Acetyl-CoA + Orthophosphate <=> CoA + Acetyl phosphate (R00230, EC 2.3.1.8). Catalysed by phosphate acetyltransferase: pta (K5R88_25510).
  10-Formyltetrahydrofolate <=> 5,10-Methenyltetrahydrofolate. 5,10-Methenyltetrahydrofolate + H2O <=> 10-Formyltetrahydrofolate + H+ (R01655, EC 3.5.4.9). Catalysed by methylenetetrahydrofolate dehydrogenase (NADP+) / methenyltetrahydrofolate cyclohydrolase: folD (K5R88_11300).
  5,10-Methenyltetrahydrofolate <=> 5,10-Methylenetetrahydrofolate. 5,10-Methylenetetrahydrofolate + NADP+ <=> 5,10-Methenyltetrahydrofolate + NADPH (R01220, EC 1.5.1.5). Catalysed by methylenetetrahydrofolate dehydrogenase (NADP+) / methenyltetrahydrofolate cyclohydrolase: folD.
  5,10-Methylenetetrahydrofolate <=> 5-Methyltetrahydrofolate. 5-Methyltetrahydrofolate + NAD+ <=> 5,10-Methylenetetrahydrofolate + NADH + H+ (R07168, EC 1.5.1.54). Catalysed by methylenetetrahydrofolate reductase (NADH): metF (K5R88_18735).
  D-Galactonate <=> 2-Dehydro-3-deoxy-D-galactonate. D-Galactonate <=> 2-Dehydro-3-deoxy-D-galactonate + H2O (R03033, EC 4.2.1.6). Catalysed by galactonate dehydratase: dgoD (K5R88_12935).
  2-Dehydro-3-deoxy-6-phospho-D-galactonate <=> D-Glyceraldehyde 3-phosphate. 2-Dehydro-3-deoxy-6-phospho-D-galactonate <=> Pyruvate + D-Glyceraldehyde 3-phosphate (R01064, EC 4.1.2.21). Catalysed by 2-dehydro-3-deoxyphosphogalactonate aldolase: K5R88_12940.
  D-Glyceraldehyde 3-phosphate <=> 3-Phospho-D-glycerate. D-Glyceraldehyde 3-phosphate + NADP+ + H2O <=> 3-Phospho-D-glycerate + NADPH + H+ (R01058, EC 1.2.1.9). Catalysed by glyceraldehyde-3-phosphate dehydrogenase (NADP+): K5R88_07775.
  IMP <=> Inosine. IMP + H2O <=> Inosine + Orthophosphate (R01126, EC 3.1.3.5, 3.1.3.-). Catalysed by 5'/3'-nucleotidase: surE; GMP/IMP 5'-nucleotidase: yrfG.
  AMP <=> Adenosine. AMP + H2O <=> Adenosine + Orthophosphate (R00183, EC 3.1.3.5). Catalysed by 5'/3'-nucleotidase: surE.
  Thiamin monophosphate <=> Thiamine. Thiamin monophosphate + H2O <=> Thiamine + Orthophosphate (R02135, EC 3.1.3.100). Catalysed by ribosome biogenesis GTPase / thiamine phosphate phosphatase: rsgA (K5R88_23725).
  Uracil <=> 5,6-Dihydrouracil. 5,6-Dihydrouracil + NAD+ <=> Uracil + NADH + H+ (R00977, EC 1.3.1.1). Catalysed by dihydropyrimidine dehydrogenase (NAD+) subunit PreA: preA (K5R88_04190).
  5,6-Dihydrouracil <=> 3-Ureidopropionate. 5,6-Dihydrouracil + H2O <=> 3-Ureidopropionate (R02269, EC 3.5.2.2). Catalysed by dihydropyrimidinase: hydA (K5R88_04200).
  Thymine <=> (R)-5,6-Dihydrothymine. (R)-5,6-Dihydrothymine + NAD+ <=> Thymine + NADH + H+ (R11026, EC 1.3.1.1). Catalysed by dihydropyrimidine dehydrogenase (NAD+) subunit PreA: preA.
  (R)-5,6-Dihydrothymine <=> (R)-3-Ureidoisobutyrate. (R)-5,6-Dihydrothymine + H2O <=> (R)-3-Ureidoisobutyrate (R03055, EC 3.5.2.2). Catalysed by dihydropyrimidinase: hydA.
  L-Glutamine <=> Carbamoyl phosphate. 2 ATP + L-Glutamine + HCO3- + H2O <=> 2 ADP + Orthophosphate + L-Glutamate + Carbamoyl phosphate (R00575, EC 6.3.5.5). Catalysed by carbamoyl-phosphate synthase large subunit: carB (K5R88_24935); carbamoyl-phosphate synthase small subunit: carA (K5R88_24930).
  Orotate + 5-Phospho-alpha-D-ribose 1-diphosphate <=> Orotidine 5'-phosphate. Orotidine 5'-phosphate + Diphosphate <=> Orotate + 5-Phospho-alpha-D-ribose 1-diphosphate (R01870, EC 2.4.2.10). Catalysed by orotate phosphoribosyltransferase: pyrE (K5R88_20240).
  Orotidine 5'-phosphate <=> UMP. Orotidine 5'-phosphate <=> UMP + CO2 (R00965, EC 4.1.1.23). Catalysed by orotidine-5'-phosphate decarboxylase: pyrF (K5R88_13290).
  Isocitrate <=> Glyoxylate. Isocitrate <=> Succinate + Glyoxylate (R00479, EC 4.1.3.1). Catalysed by isocitrate/methylisocitrate lyase: aceA.
  UDP-L-Ara4O <=> UDP-L-Ara4N. UDP-L-Ara4O + L-Glutamate <=> UDP-L-Ara4N + 2-Oxoglutarate (R07659, EC 2.6.1.87). Catalysed by UDP-4-amino-4-deoxy-L-arabinose-oxoglutarate aminotransferase: arnB (K5R88_05265).
  UDP-L-Ara4FN <=> Undecaprenyl phosphate alpha-L-Ara4FN. UDP-L-Ara4FN + di-trans,poly-cis-Undecaprenyl phosphate <=> Undecaprenyl phosphate alpha-L-Ara4FN + UDP (R07661, EC 2.4.2.53). Catalysed by undecaprenyl-phosphate 4-deoxy-4-formamido-L-arabinose transferase: arnC (K5R88_05260).
  ADP-glucose <=> Amylose. ADP-glucose + Amylose <=> ADP + Amylose (R02421, EC 2.4.1.21). Catalysed by starch synthase: glgA (K5R88_05010).
  Starch <=> Maltodextrin. Starch + n H2O <=> (n+1) Maltodextrin (R11261, EC 3.2.1.68). Catalysed by isoamylase: glgX (K5R88_04985).
  7,8-Dihydroneopterin 3'-triphosphate <=> 6-Pyruvoyltetrahydropterin. 7,8-Dihydroneopterin 3'-triphosphate <=> 6-Pyruvoyltetrahydropterin + Triphosphate (R04286, EC 4.2.3.12). Catalysed by 6-pyruvoyltetrahydropterin/6-carboxytetrahydropterin synthase: queD.
  Chorismate <=> Anthranilate. Chorismate + Ammonia <=> Anthranilate + Pyruvate + H2O (R00985, EC 4.1.3.27). Catalysed by anthranilate synthase component I: trpE (K5R88_17935).
  Chorismate <=> Anthranilate. Chorismate + L-Glutamine <=> Anthranilate + Pyruvate + L-Glutamate (R00986, EC 4.1.3.27). Catalysed by anthranilate synthase component I: trpE.
  Indoleglycerol phosphate <=> L-Tryptophan. L-Serine + Indoleglycerol phosphate <=> L-Tryptophan + D-Glyceraldehyde 3-phosphate + H2O (R02722, EC 4.2.1.20). Catalysed by tryptophan synthase alpha chain: trpA.
  (R)-Pantoate + beta-Alanine <=> Pantothenate. ATP + (R)-Pantoate + beta-Alanine <=> AMP + Diphosphate + Pantothenate (R02473, EC 6.3.2.1). Catalysed by pantoate--beta-alanine ligase: panC (K5R88_16320).
  Propanoyl-CoA <=> Propenoyl-CoA. Electron-transferring flavoprotein + Propanoyl-CoA <=> Reduced electron-transferring flavoprotein + Propenoyl-CoA (R04432, EC 1.3.8.1). Catalysed by butyryl-CoA dehydrogenase: K5R88_05100.
  O-Phospho-L-homoserine <=> L-Threonine. O-Phospho-L-homoserine + H2O <=> L-Threonine + Orthophosphate (R01466, EC 4.2.3.1). Catalysed by threonine synthase: thrC (K5R88_26585).
  Reduced FMN <=> FMN. Reduced FMN + NAD+ <=> FMN + NADH + H+ (R05705, EC 1.5.1.36). Catalysed by flavin reductase (NADH): hpaC (K5R88_09605).
  Nitrate <=> Nitrite. Nitrite + Acceptor + H2O <=> Nitrate + Reduced acceptor (R00798, EC 1.7.99.-). Catalysed by nitrate reductase / nitrite oxidoreductase, beta subunit: narH (K5R88_01445); nitrate reductase (cytochrome): napA (K5R88_07400).
  Nitrate <=> Nitrite. 2 Ferrocytochrome + Nitrate <=> 2 Ferricytochrome + Nitrite + H2O (R03071, EC 1.9.6.1). Catalysed by nitrate reductase (cytochrome): napA.
  Acetoacetate <=> (R)-3-Hydroxybutanoate. (R)-3-Hydroxybutanoate + NAD+ <=> Acetoacetate + NADH + H+ (R01361, EC 1.1.1.30). Catalysed by 3-hydroxybutyrate dehydrogenase: hbdH (K5R88_06675).
  (8S)-3',8-Cyclo-7,8-dihydroguanosine 5'-triphosphate <=> Precursor Z. (8S)-3',8-Cyclo-7,8-dihydroguanosine 5'-triphosphate + H2O <=> Precursor Z + Diphosphate (R11372, EC 4.6.1.17). Catalysed by cyclic pyranopterin monophosphate synthase: moaC (K5R88_25915).
  Precursor Z <=> Molybdopterin. Precursor Z + 2 Thiocarboxy-[sulfur-carrier protein] <=> Molybdopterin + 2 Sulfur-carrier protein (R09395, EC 2.8.1.12). Catalysed by molybdopterin synthase catalytic subunit: moaE (K5R88_25925).
  Molybdopterin <=> Adenylated molybdopterin. ATP + Molybdopterin <=> Diphosphate + Adenylated molybdopterin (R09726, EC 2.7.7.75). Catalysed by molybdopterin adenylyltransferase: moaB (K5R88_12495).
  8-Amino-7-(carboxyamino)nonanoate <=> Dethiobiotin. 8-Amino-7-(carboxyamino)nonanoate + ATP <=> Dethiobiotin + ADP + Orthophosphate (R12934, EC 6.3.3.3). Catalysed by dethiobiotin synthetase: bioD.
  dTDP-glucose <=> dTDP-4-oxo-6-deoxy-D-glucose. dTDP-glucose <=> dTDP-4-oxo-6-deoxy-D-glucose + H2O (R06513, EC 4.2.1.46). Catalysed by dTDP-glucose 4,6-dehydratase: rfbB (K5R88_22445).
  1D-myo-Inositol 3-phosphate <=> myo-Inositol. 1D-myo-Inositol 3-phosphate + H2O <=> myo-Inositol + Orthophosphate (R01187, EC 3.1.3.25). Catalysed by myo-inositol-1(or 4)-monophosphatase: suhB (K5R88_26230).
  6-Phospho-D-gluconate <=> 2-Dehydro-3-deoxy-6-phospho-D-gluconate. 6-Phospho-D-gluconate <=> 2-Dehydro-3-deoxy-6-phospho-D-gluconate + H2O (R02036, EC 4.2.1.12). Catalysed by phosphogluconate dehydratase: edd (K5R88_14175).
  Sulfate <=> Adenylyl sulfate. ATP + Sulfate <=> Diphosphate + Adenylyl sulfate (R00529, EC 2.7.7.4). Catalysed by bifunctional enzyme CysN/CysC: cysN (K5R88_25500); sulfate adenylyltransferase subunit 2: cysD (K5R88_25495).
  Adenylyl sulfate <=> 3'-Phosphoadenylyl sulfate. ATP + Adenylyl sulfate <=> ADP + 3'-Phosphoadenylyl sulfate (R00509, EC 2.7.1.25). Catalysed by bifunctional enzyme CysN/CysC: cysN.
  sn-Glycerol 3-phosphate <=> 1-Acyl-sn-glycerol 3-phosphate. sn-Glycerol 3-phosphate + Acyl-CoA <=> 1-Acyl-sn-glycerol 3-phosphate + CoA (R00851, EC 2.3.1.15). Catalysed by glycerol-3-phosphate O-acyltransferase: plsB (K5R88_26925).
  (S)-1-Pyrroline-5-carboxylate <=> L-Proline. L-Proline + NAD+ <=> (S)-1-Pyrroline-5-carboxylate + NADH + H+ (R01248, EC 1.5.1.2). Catalysed by pyrroline-5-carboxylate reductase: proC.
  4-Amino-5-hydroxymethyl-2-methylpyrimidine diphosphate + 4-Methyl-5-(2-phosphooxyethyl)thiazole <=> Thiamin monophosphate. 4-Amino-5-hydroxymethyl-2-methylpyrimidine diphosphate + 4-Methyl-5-(2-phosphooxyethyl)thiazole <=> Diphosphate + Thiamin monophosphate (R03223, EC 2.5.1.3). Catalysed by thiamine-phosphate pyrophosphorylase: thiE.
  D-glycero-alpha-D-manno-Heptose 1,7-bisphosphate <=> D-glycero-alpha-D-manno-Heptose 1-phosphate. D-glycero-alpha-D-manno-Heptose 1,7-bisphosphate + H2O <=> D-glycero-alpha-D-manno-Heptose 1-phosphate + Orthophosphate (R09771, EC 3.1.3.83). Catalysed by D-glycero-D-manno-heptose 1,7-bisphosphate phosphatase: gmhB.
  N-Acetylmuramic acid 6-phosphate <=> N-Acetylmuramate. N-Acetylmuramic acid 6-phosphate + H2O <=> N-Acetylmuramate + Orthophosphate (R11785, EC 3.1.3.105). Catalysed by N-acetyl-D-muramate 6-phosphate phosphatase: mupP (K5R88_29740).
  4-Aminobutanoate <=> Succinate semialdehyde. 4-Aminobutanoate + 2-Oxoglutarate <=> Succinate semialdehyde + L-Glutamate (R01648, EC 2.6.1.19). Catalysed by 4-aminobutyrate aminotransferase / (S)-3-amino-2-methylpropionate transaminase / 5-aminovalerate transaminase: gabT.
  Succinate semialdehyde <=> Succinate. Succinate semialdehyde + NAD+ + H2O <=> Succinate + NADH + H+ (R00713, EC 1.2.1.16, 1.2.1.24). Catalysed by succinate-semialdehyde dehydrogenase: K5R88_09035.
  Succinate semialdehyde <=> Succinate. Succinate semialdehyde + NADP+ + H2O <=> Succinate + NADPH + H+ (R00714, EC 1.2.1.16). Catalysed by succinate-semialdehyde dehydrogenase: K5R88_09035.
  L-Arogenate <=> L-Phenylalanine. L-Arogenate <=> L-Phenylalanine + H2O + CO2 (R00691, EC 4.2.1.51). Catalysed by chorismate mutase / prephenate dehydratase: pheA.
  O-Acetyl-L-serine + Hydrogen sulfide <=> L-Cysteine. O-Acetyl-L-serine + Hydrogen sulfide <=> L-Cysteine + Acetate (R00897, EC 2.5.1.47). Catalysed by cysteine synthase: cysK (K5R88_28475).
  Nitrate <=> Nitrite. Nitrate + Hydroquinone <=> Nitrite + Quinone + H2O (R09497, EC 1.7.5.1). Catalysed by nitrate reductase / nitrite oxidoreductase, beta subunit: narH.
  Hexadecanoic acid <=> Palmitoyl-CoA. ATP + Hexadecanoic acid + CoA <=> AMP + Palmitoyl-CoA + Diphosphate (R01280, EC 6.2.1.3). Catalysed by long-chain-fatty-acid---CoA ligase: fadD1 (K5R88_14050), fadD2 (K5R88_14055).
  Ubiquinone + NADH + H+ => Ubiquinol + NAD+. Ubiquinone + NADH + H+ + 4 H+ <=> Ubiquinol + NAD+ + 4 H+ (R11945, EC 7.1.1.2). Catalysed by NADH-quinone oxidoreductase subunit A: K5R88_10370; NADH-quinone oxidoreductase subunit E: nuoE (K5R88_10385); NADH-quinone oxidoreductase subunit F: nuoF (K5R88_10390); NADH-quinone oxidoreductase subunit H: nuoH (K5R88_10400); NADH-quinone oxidoreductase subunit I: nuoI (K5R88_10405); NADH-quinone oxidoreductase subunit J: nuoJ (K5R88_10410); NADH-quinone oxidoreductase subunit K: nuoK (K5R88_10415); NADH-quinone oxidoreductase subunit L: nuoL (K5R88_10420); NADH-quinone oxidoreductase subunit M: nuoM (K5R88_10425); NADH-quinone oxidoreductase subunit N: nuoN (K5R88_10430).
  2-Oxoadipate <=> Glutaryl-CoA. 2-Oxoadipate + CoA + NAD+ <=> Glutaryl-CoA + CO2 + NADH + H+ (R01933, EC 1.2.1.-). Catalysed by dihydrolipoyl dehydrogenase: lpdA; 2-oxoglutarate dehydrogenase E2 component (dihydrolipoamide succinyltransferase): odhB.
  3-Dehydroshikimate <=> 3,4-Dihydroxybenzoate. 3-Dehydroshikimate <=> 3,4-Dihydroxybenzoate + H2O (R01627, EC 4.2.1.118). Catalysed by 3-dehydroshikimate dehydratase: K5R88_16835.
  (2E)-Octadecenoyl-[acp] <=> Octadecanoyl-[acyl-carrier protein]. (2E)-Octadecenoyl-[acp] + NADH + H+ <=> Octadecanoyl-[acyl-carrier protein] + NAD+ (R07765, EC 1.3.1.9). Catalysed by enoyl-[acyl-carrier protein] reductase I: fabI.
  Pantetheine 4'-phosphate <=> Dephospho-CoA. Dephospho-CoA + H2O <=> Pantetheine 4'-phosphate + AMP (R03036, EC 3.6.1.9). Catalysed by nucleoside triphosphate diphosphatase: mazG (K5R88_13405).
  Acetoacetyl-CoA <=> Acetoacetate. ATP + Acetoacetate + CoA <=> AMP + Diphosphate + Acetoacetyl-CoA (R01357, EC 6.2.1.16). Catalysed by acetoacetyl-CoA synthetase: K5R88_06680.
  (S)-3-Hydroxybutanoyl-CoA <=> (R)-3-Hydroxybutanoyl-CoA (R03276, EC 5.1.2.3). Catalysed by 3-hydroxyacyl-CoA dehydrogenase / enoyl-CoA hydratase / 3-hydroxybutyryl-CoA epimerase: K5R88_30010; 3-hydroxyacyl-CoA dehydrogenase / enoyl-CoA hydratase / 3-hydroxybutyryl-CoA epimerase / enoyl-CoA isomerase: fadB.
  3-Oxopropanoate <=> beta-Alanine. beta-Alanine + 2-Oxoglutarate <=> 3-Oxopropanoate + L-Glutamate (R00908, EC 2.6.1.19). Catalysed by 4-aminobutyrate aminotransferase / (S)-3-amino-2-methylpropionate transaminase / 5-aminovalerate transaminase: gabT.
  Propanoyl-CoA <=> Propanoyl phosphate. Propanoyl-CoA + Orthophosphate <=> Propanoyl phosphate + CoA (R00921, EC 2.3.1.8). Catalysed by phosphate acetyltransferase: pta.
  Fumarate <=> L-Aspartate. L-Aspartate <=> Fumarate + Ammonia (R00490, EC 4.3.1.1). Catalysed by aspartate ammonia-lyase: aspA (K5R88_20625).
  L-Glutamate <=> L-Glutamine. L-Glutamine + H2O <=> L-Glutamate + Ammonia (R00256, EC 3.5.1.2, 6.3.5.5). Catalysed by glutaminase: glsB (K5R88_06865); carbamoyl-phosphate synthase large subunit: carB; carbamoyl-phosphate synthase small subunit: carA.
  L-Glutamate <=> D-Glutamate (R00260, EC 5.1.1.3). Catalysed by glutamate racemase: murI (K5R88_15965).
  2-Oxoglutarate <=> L-Glutamate. 2 L-Glutamate + NADP+ <=> L-Glutamine + 2-Oxoglutarate + NADPH + H+ (R00114, EC 1.4.1.13). Catalysed by glutamate synthase (NADPH) large chain: gltB; glutamate synthase (NADPH) small chain: K5R88_23135.
  L-Glutamate <=> (S)-1-Pyrroline-5-carboxylate. (S)-1-Pyrroline-5-carboxylate + NAD+ + 2 H2O <=> L-Glutamate + NADH + H+ (R00707, EC 1.2.1.88). Catalysed by RHH-type transcriptional regulator, proline utilization regulon repressor / proline dehydrogenase / delta 1-pyrroline-5-carboxylate dehydrogenase: putA.
  Glyoxylate <=> 2-Hydroxy-3-oxopropanoate. 2 Glyoxylate <=> 2-Hydroxy-3-oxopropanoate + CO2 (R00013, EC 4.1.1.47). Catalysed by tartronate-semialdehyde synthase: gcl (K5R88_29380).
  L-erythro-4-Hydroxyglutamate <=> L-1-Pyrroline-3-hydroxy-5-carboxylate. L-1-Pyrroline-3-hydroxy-5-carboxylate + NAD+ + 2 H2O <=> L-erythro-4-Hydroxyglutamate + NADH + H+ (R04444, EC 1.2.1.88). Catalysed by RHH-type transcriptional regulator, proline utilization regulon repressor / proline dehydrogenase / delta 1-pyrroline-5-carboxylate dehydrogenase: putA.
  L-erythro-4-Hydroxyglutamate <=> L-1-Pyrroline-3-hydroxy-5-carboxylate. L-1-Pyrroline-3-hydroxy-5-carboxylate + NADP+ + 2 H2O <=> L-erythro-4-Hydroxyglutamate + NADPH + H+ (R04445, EC 1.2.1.88). Catalysed by RHH-type transcriptional regulator, proline utilization regulon repressor / proline dehydrogenase / delta 1-pyrroline-5-carboxylate dehydrogenase: putA.
  L-erythro-4-Hydroxyglutamate <=> L-4-Hydroxyglutamate semialdehyde. L-erythro-4-Hydroxyglutamate + NADH + H+ <=> L-4-Hydroxyglutamate semialdehyde + NAD+ + H2O (R05051, EC 1.2.1.88). Catalysed by RHH-type transcriptional regulator, proline utilization regulon repressor / proline dehydrogenase / delta 1-pyrroline-5-carboxylate dehydrogenase: putA.
  Glyoxylate <=> Glycolate. Glycolate + Acceptor <=> Glyoxylate + Reduced acceptor (R00476, EC 1.1.99.14). Catalysed by glycolate dehydrogenase FAD-linked subunit: glcD.
  Pyridoxine <=> Pyridoxine phosphate. ATP + Pyridoxine <=> ADP + Pyridoxine phosphate (R01909, EC 2.7.1.35). Catalysed by pyridoxine kinase: pdxY (K5R88_20765).
  Hydroxypyruvate <=> 2-Hydroxy-3-oxopropanoate (R01394, EC 5.3.1.22). Catalysed by hydroxypyruvate isomerase: hyi (K5R88_29375).
  Pyruvate <=> (S)-Lactate. (S)-Lactate + 2 Ferricytochrome c <=> Pyruvate + 2 Ferrocytochrome c + 2 H+ (R00196, EC 1.1.2.3). Catalysed by L-lactate dehydrogenase (cytochrome): lldD (K5R88_06800).
  Acetaldehyde <=> Acetate. Acetaldehyde + NADP+ + H2O <=> Acetate + NADPH + H+ (R00711, EC 1.2.1.-). Catalysed by aldehyde dehydrogenase: K5R88_17250.
  Acetaldehyde <=> Phosphonoacetaldehyde. Phosphonoacetaldehyde + H2O <=> Acetaldehyde + Orthophosphate (R00747, EC 3.11.1.1). Catalysed by phosphonoacetaldehyde hydrolase: K5R88_11125.
  Pyruvate <=> Acetyl-CoA. Pyruvate + CoA + NAD+ <=> Acetyl-CoA + CO2 + NADH + H+ (R00209, EC 1.2.1.104). Catalysed by pyruvate dehydrogenase E1 component: aceE (K5R88_23475); dihydrolipoyl dehydrogenase: lpdA; pyruvate dehydrogenase E2 component (dihydrolipoyllysine-residue acetyltransferase): aceF (K5R88_23470).
  Pyruvate <=> (R)-Lactate. (R)-Lactate + NAD+ <=> Pyruvate + NADH + H+ (R00704, EC 1.1.1.28). Catalysed by D-lactate dehydrogenase: K5R88_13440.
  Pyruvate <=> L-Cysteine. L-Cysteine + H2O <=> Hydrogen sulfide + Pyruvate + Ammonia (R00782, EC 4.4.1.13). Catalysed by cysteine-S-conjugate beta-lyase: metC.
  L-Cystine <=> Thiocysteine. L-Cystine + H2O <=> Pyruvate + Ammonia + Thiocysteine (R02408, EC 4.4.1.13). Catalysed by cysteine-S-conjugate beta-lyase: metC.
  Phosphoenolpyruvate <=> Pyruvate. Nucleoside triphosphate + Pyruvate <=> NDP + Phosphoenolpyruvate (R02320, EC 2.7.1.40). Catalysed by pyruvate kinase: pyk.
  2-Oxoglutarate <=> Succinyl-CoA. 2-Oxoglutarate + CoA + NAD+ <=> Succinyl-CoA + CO2 + NADH + H+ (R08549, EC 1.2.1.105). Catalysed by dihydrolipoyl dehydrogenase: lpdA; 2-oxoglutarate dehydrogenase E2 component (dihydrolipoamide succinyltransferase): odhB.
  D-Glutamate <=> D-Glutamine. D-Glutamine + H2O <=> D-Glutamate + Ammonia (R01579, EC 3.5.1.2). Catalysed by glutaminase: glsB.
  2-Methylpropanoyl-CoA <=> 2-Methylprop-2-enoyl-CoA. 2-Methylpropanoyl-CoA + Acceptor <=> 2-Methylprop-2-enoyl-CoA + Reduced acceptor (R02661, EC 1.3.8.1). Catalysed by butyryl-CoA dehydrogenase: K5R88_05100.
  2-Methylprop-2-enoyl-CoA <=> (S)-3-Hydroxyisobutyryl-CoA. 2-Methylprop-2-enoyl-CoA + H2O <=> (S)-3-Hydroxyisobutyryl-CoA (R04224, EC 4.2.1.17). Catalysed by 3-hydroxyacyl-CoA dehydrogenase / enoyl-CoA hydratase / 3-hydroxybutyryl-CoA epimerase: K5R88_30010; 3-hydroxyacyl-CoA dehydrogenase / enoyl-CoA hydratase / 3-hydroxybutyryl-CoA epimerase / enoyl-CoA isomerase: fadB.
  (S)-3-Hydroxyisobutyrate <=> (S)-Methylmalonate semialdehyde. (S)-3-Hydroxyisobutyrate + NAD+ <=> (S)-Methylmalonate semialdehyde + NADH + H+ (R05066, EC 1.1.1.31). Catalysed by 3-hydroxyisobutyrate dehydrogenase: mmsB (K5R88_24605).
  (S)-Methylmalonate semialdehyde <=> L-3-Aminoisobutanoate. L-3-Aminoisobutanoate + 2-Oxoglutarate <=> (S)-Methylmalonate semialdehyde + L-Glutamate (R04188, EC 2.6.1.22). Catalysed by 4-aminobutyrate aminotransferase / (S)-3-amino-2-methylpropionate transaminase / 5-aminovalerate transaminase: gabT.
  D-Phenylalanine <=> Phenylpyruvate. D-Phenylalanine + H2O + Quinone <=> Phenylpyruvate + Ammonia + Hydroquinone (R01374, EC 1.4.5.1). Catalysed by D-amino-acid dehydrogenase: dadA (K5R88_20150).
  L-Phenylalanine <=> 2-Phenylacetamide. L-Phenylalanine + Oxygen <=> 2-Phenylacetamide + CO2 (R00698, EC 1.11.1.21). Catalysed by catalase-peroxidase: katG (K5R88_09345).
  L-Phenylalanine <=> L-Tyrosine. Tetrahydrobiopterin + L-Phenylalanine + Oxygen <=> Dihydrobiopterin + L-Tyrosine + H2O (R01795, EC 1.14.16.1). Catalysed by phenylalanine-4-hydroxylase: phhA (K5R88_28915).
  4-Hydroxyphenylacetate <=> 3,4-Dihydroxyphenylacetate. 4-Hydroxyphenylacetate + Oxygen + NADH + H+ <=> 3,4-Dihydroxyphenylacetate + NAD+ + H2O (R02698, EC 1.14.14.9). Catalysed by flavin reductase (NADH): hpaC.
  4-Coumaryl alcohol <=> p-Hydroxyphenyl lignin (R04007, EC 1.11.1.21). Catalysed by catalase-peroxidase: katG.
  Coniferyl alcohol <=> Guaiacyl lignin (R02596, EC 1.11.1.21). Catalysed by catalase-peroxidase: katG.
  Sinapyl alcohol <=> Syringyl lignin (R03919, EC 1.11.1.21). Catalysed by catalase-peroxidase: katG.
  Itaconate <=> Itaconyl-CoA. ATP + Itaconate + CoA <=> ADP + Orthophosphate + Itaconyl-CoA (R02404, EC 6.2.1.5). Catalysed by succinyl-CoA synthetase alpha subunit: sucD; succinyl-CoA synthetase beta subunit: sucC.
  2-Deoxy-5-keto-D-gluconic acid 6-phosphate <=> 2-Deoxy-5-keto-D-gluconic acid. 2-Deoxy-5-keto-D-gluconic acid + ATP <=> 2-Deoxy-5-keto-D-gluconic acid 6-phosphate + ADP (R05661, EC 2.7.1.92). Catalysed by 5-dehydro-2-deoxygluconokinase: iolC (K5R88_09130).
  GTP <=> GMP. GTP + H2O <=> GMP + Diphosphate (R00426, EC 3.6.1.9). Catalysed by nucleoside triphosphate diphosphatase: mazG.
  GTP <=> Guanosine 3'-diphosphate 5'-triphosphate. ATP + GTP <=> AMP + Guanosine 3'-diphosphate 5'-triphosphate (R00429, EC 2.7.6.5). Catalysed by GTP pyrophosphokinase: relA (K5R88_13410); GTP diphosphokinase / guanosine-3',5'-bis(diphosphate) 3'-diphosphatase: spoT (K5R88_20275).
  Guanosine 3'-diphosphate 5'-triphosphate <=> Guanosine 3',5'-bis(diphosphate). Guanosine 3'-diphosphate 5'-triphosphate + H2O <=> Guanosine 3',5'-bis(diphosphate) + Orthophosphate (R03409, EC 3.6.1.11, 3.6.1.40). Catalysed by exopolyphosphatase / guanosine-5'-triphosphate,3'-diphosphate pyrophosphatase: ppx (K5R88_19585).
  Guanosine 3',5'-bis(diphosphate) <=> GDP. Guanosine 3',5'-bis(diphosphate) + H2O <=> GDP + Diphosphate (R00336, EC 3.1.7.2). Catalysed by GTP diphosphokinase / guanosine-3',5'-bis(diphosphate) 3'-diphosphatase: spoT.
  GDP <=> GTP. GTP + Pyruvate <=> GDP + Phosphoenolpyruvate (R00430, EC 2.7.1.40). Catalysed by pyruvate kinase: pyk.
  Xanthosine 5'-phosphate <=> Xanthosine. Xanthosine 5'-phosphate + H2O <=> Xanthosine + Orthophosphate (R02719, EC 3.1.3.5). Catalysed by 5'/3'-nucleotidase: surE.
  dGTP <=> dGMP. dGTP + H2O <=> dGMP + Diphosphate (R01855, EC 3.6.1.-). Catalysed by XTP/dITP diphosphohydrolase: rdgB (K5R88_18945).
  Deoxyguanosine <=> dGMP. dGMP + H2O <=> Deoxyguanosine + Orthophosphate (R01968, EC 3.1.3.5). Catalysed by 5'/3'-nucleotidase: surE.
  Tetrahydrofolate <=> 10-Formyltetrahydrofolate. 10-Formyltetrahydrofolate + H2O <=> Formate + Tetrahydrofolate (R00944, EC 3.5.1.10). Catalysed by formyltetrahydrofolate deformylase: purU (K5R88_14490), purU (K5R88_18375).
  Tetrahydrofolate <=> 10-Formyltetrahydrofolate. L-Methionyl-tRNA + 10-Formyltetrahydrofolate <=> Tetrahydrofolate + N-Formylmethionyl-tRNA (R03940, EC 2.1.2.9). Catalysed by methionyl-tRNA formyltransferase: fmt (K5R88_21095).
  Tetrahydrofolate <=> 5,10-Methenyltetrahydrofolate. 5'-Phosphoribosylglycinamide + 5,10-Methenyltetrahydrofolate + H2O <=> 5'-Phosphoribosyl-N-formylglycinamide + Tetrahydrofolate (R04326, EC 2.1.2.2). Catalysed by phosphoribosylglycinamide formyltransferase 1: purN.
  AMP <=> Adenine. AMP + H2O <=> Adenine + D-Ribose 5-phosphate (R00182, EC 3.2.2.4). Catalysed by AMP nucleosidase: amn (K5R88_17020); pyrimidine/purine-5'-nucleotide nucleosidase: ppnN (K5R88_03280).
  ATP <=> AMP. ATP + H2O <=> AMP + Diphosphate (R00087, EC 3.6.1.9). Catalysed by nucleoside triphosphate diphosphatase: mazG.
  3',5'-Cyclic AMP <=> AMP. 3',5'-Cyclic AMP + H2O <=> AMP (R00191, EC 3.1.4.53). Catalysed by 3',5'-cyclic-AMP phosphodiesterase: cpdA (K5R88_23650).
  dATP <=> dADP. dATP + Pyruvate <=> dADP + Phosphoenolpyruvate (R01138, EC 2.7.1.40). Catalysed by pyruvate kinase: pyk.
  dAMP <=> Deoxyadenosine. dAMP + H2O <=> Deoxyadenosine + Orthophosphate (R02088, EC 3.1.3.5). Catalysed by 5'/3'-nucleotidase: surE.
  Dimethyl sulfone <=> Methanesulfonic acid. Dimethyl sulfone + 2 Reduced FMN + 2 Oxygen <=> Methanesulfonic acid + Formaldehyde + 2 FMN + 2 H2O (R10203, EC 1.14.14.35). Catalysed by dimethylsulfone monooxygenase: sfnG (K5R88_05035).
  Cob(I)yrinate a,c diamide <=> Adenosyl cobyrinate a,c diamide. Cob(I)yrinate a,c diamide + ATP <=> Adenosyl cobyrinate a,c diamide + Triphosphate (R05220, EC 2.5.1.17). Catalysed by cob(I)alamin adenosyltransferase: cobO.
  Dimethylallyl diphosphate <=> tRNA containing 6-isopentenyladenosine. Dimethylallyl diphosphate + tRNA adenine <=> Diphosphate + tRNA containing 6-isopentenyladenosine (R01122, EC 2.5.1.75). Catalysed by tRNA dimethylallyltransferase: miaA (K5R88_23780).
  D-Fructose 1-phosphate <=> Glycerone phosphate. D-Fructose 1-phosphate <=> Glycerone phosphate + D-Glyceraldehyde (R02568, EC 4.1.2.13). Catalysed by fructose-bisphosphate aldolase, class II: fba.
  D-Fructose 1-phosphate <=> D-Fructose 1,6-bisphosphate. ATP + D-Fructose 1-phosphate <=> ADP + D-Fructose 1,6-bisphosphate (R13203, EC 2.7.1.56). Catalysed by 1-phosphofructokinase: pfkB (K5R88_25090).
  CTP <=> CMP. CTP + H2O <=> CMP + Diphosphate (R00515, EC 3.6.1.9). Catalysed by nucleoside triphosphate diphosphatase: mazG.
  CMP <=> Cytosine. CMP + H2O <=> Cytosine + D-Ribose 5-phosphate (R00510, EC 3.2.2.10). Catalysed by pyrimidine/purine-5'-nucleotide nucleosidase: ppnN.
  CMP <=> Cytidine. CMP + H2O <=> Cytidine + Orthophosphate (R00511, EC 3.1.3.5). Catalysed by 5'/3'-nucleotidase: surE.
  CDP <=> CMP. ATP + CMP <=> ADP + CDP (R00512, EC 2.7.4.25). Catalysed by CMP/dCMP kinase: cmk (K5R88_29785).
  dCTP <=> dUTP. dCTP + H2O <=> dUTP + Ammonia (R02325, EC 3.5.4.13). Catalysed by dCTP deaminase: dcd (K5R88_27485).
  dUDP <=> dUMP. ATP + dUMP <=> ADP + dUDP (R02098, EC 2.7.4.9). Catalysed by dTMP kinase: tmk.
  Cadaverine <=> 5-Aminopentanal. Cadaverine + H2O + Oxygen <=> 5-Aminopentanal + Ammonia + Hydrogen peroxide (R06740, EC 1.4.3.21). Catalysed by primary-amine oxidase: tynA (K5R88_11705).
  Chitobiose <=> N-Acetyl-D-glucosamine. Chitobiose + H2O <=> 2 N-Acetyl-D-glucosamine (R00022, EC 3.2.1.52). Catalysed by beta-N-acetylhexosaminidase: nagZ (K5R88_00130).
